photorespiration in Alistipes putredinis DSM 17216
Subsystem of Generated by homology with MetaCyc database (JunGeng/Microbiota-D3), a genome-scale metabolic model of Alistipes putredinis DSM 17216. It holds 3 reactions and 4 genes.

1. phosphoglycolate phosphatase;2-phosphoglycerate phosphatase, EC 3.1.3.18
   2-phosphoglycolate + H2O → glycolate + phosphate  (system)
   Genes: WP_147554534.1
   Rhea 14370; KEGG R01334

2. serine hydroxymethyltransferase;5,10-methylenetetrahydrofolate:glycine hydroxymethyltransferase, EC 2.1.2.1
   L-serine + H4PteGlun ⇌ glycine + (-)CH2H4folate + H2O  (system)
   Genes: glyA [WP_004328002.1]
   Rhea 15484; KEGG R00945

3. gcv system;glycine decarboxylase;glycine cleavage complex
   glycine + NAD+ + H4PteGlun ⇌ ammonium + CO2 + (-)CH2H4folate + NADH  (system)
   Genes: gcvP [WP_004329440.1] or gcvT [WP_004330094.1]
   Rhea 27761; KEGG R01221